725.21 (emmamglass/Bacterial_Pathogens_GENRE_Database): One carbon pool by folate
Organism: Haemophilus influenzae biotype aegyptius
14 reactions and 10 genes.
The model file names no subsystems; reactions are grouped by the subsystem or pathway that their identifiers have in BiGG, VMH, KEGG or MetaCyc, so a group may be only a fragment of its pathway.
Gene identifiers with a prefix, such as hif:HIBPF_14500, appear to be sequence matches in KEGG and can belong to other species.

1. 5-Formyltetrahydrofolate Cyclo-Ligase (rxn32228_c), EC 6.3.3.2
   ATP + 5-Formyltetrahydrofolate => ADP + Phosphate + 5-10-Methenyltetrahydrofolate  (cytosol)
   Genes: hif:HIBPF_14500

2. Methenyltetrahydrofolate Cyclohydrolase (rxn35246_c), EC 3.5.4.9
   10-Formyltetrahydrofolate + H+ <=> 5-10-Methenyltetrahydrofolate + H2O  (cytosol)
   Genes: hin:HI0609

3. Methylenetetrahydrofolate Dehydrogenase (Nadp+) (rxn32777_c), EC 1.5.1.5
   NADPH + 5-10-Methenyltetrahydrofolate <=> NADP + 5-10-Methylenetetrahydrofolate  (cytosol)
   Genes: hin:HI0609

4. 5-Methyltetrahydrofolate:Nad+ Oxidoreductase (rxn35346_c), EC 1.5.1.20
   5-10-Methylenetetrahydrofolate + NADH + H+ <=> 5-Methyltetrahydrofolate + NAD  (cytosol)
   Genes: hif:HIBPF_07930

5. 5,10-methylenetetrahydrofolate reductase (FADH)-(NADP) (rxn31870_c), EC 1.5.1.20
   NADPH + H+ + 5-10-Methylenetetrahydrofolate <=> NADP + 5-Methyltetrahydrofolate  (cytosol)
   Genes: hif:HIBPF_07930

6. RXN-6321 (rxn24149_c), EC 2.1.2.10
   H+ + 5-Formyltetrahydrofolate => H2O + 5-10-Methenyltetrahydrofolate  (cytosol)
   Genes: bsed:DN745_17140

7. 10-Formyltetrahydrofolate:L-methionyl-tRNA N-formyltransferase (rxn30128_c), EC 2.1.2.9
   10-Formyltetrahydrofolate + L-Methionyl-tRNA <=> N-Formylmethionyl-tRNA + H+ + Tetrahydrofolate  (cytosol)
   Genes: hif:HIBPF_16560 or haxi:HAALTHF_00280n or eat:EAT1b_2867

8. 5,6,7,8-Tetrahydrofolate:Nadp+ Oxidoreductase (rxn12649_c), EC 1.5.1.3
   Folate + 2 NADPH + 2 H+ <=> 2 NADP + Tetrahydrofolate  (cytosol)
   Genes: hin:HI0899 or this:HZT40_08735

9. 5,6,7,8-tetrahydrofolate:NADP+ oxidoreductase (rxn30104_c), EC 1.5.1.3
   NADP + Tetrahydrofolate <=> NADPH + H+ + Dihydrofolate  (cytosol)
   Genes: hin:HI0899 or this:HZT40_08735

10. Dihydrofolate:NAD+ oxidoreductase (rxn01601_c), EC 1.5.1.3
   NAD + Dihydrofolate <=> NADH + H+ + Folate  (cytosol)
   Genes: hin:HI0899 or this:HZT40_08735

11. 5,6,7,8-Tetrahydrofolate:NAD+ oxidoreductase (rxn14120_c), EC 1.5.1.3
   2 NAD + Tetrahydrofolate <=> 2 NADH + 2 H+ + Folate  (cytosol)
   Genes: hin:HI0899 or this:HZT40_08735

12. Dihydrofolate:NADP+ oxidoreductase (rxn01602_c), EC 1.5.1.3
   NADP + Dihydrofolate <=> NADPH + H+ + Folate  (cytosol)
   Genes: hin:HI0899 or this:HZT40_08735

13. 5,6,7,8-Tetrahydrofolate:NAD+ oxidoreductase (rxn32434_c), EC 1.5.1.3
   NADH + H+ + Dihydrofolate <=> NAD + Tetrahydrofolate  (cytosol)
   Genes: hin:HI0899 or this:HZT40_08735

14. Formate--Tetrahydrofolate Ligase (rxn31923_c), EC 6.3.4.3
   ATP + Formate + Tetrahydrofolate <=> ADP + Phosphate + 10-Formyltetrahydrofolate  (cytosol)
   Genes: asac:ATHSA_0965

Genes: hif:HIBPF_07930, hin:HI0609, hif:HIBPF_16560, haxi:HAALTHF_00280n, eat:EAT1b_2867, hin:HI0899, this:HZT40_08735, hif:HIBPF_14500, asac:ATHSA_0965, bsed:DN745_17140